tRNA charging in Citrobacter youngae
Subsystem of Citrobacter_youngae_Metacyc (JunGeng/Microbiota-D3), a genome-scale metabolic model of Citrobacter youngae. It holds 20 reactions and 24 genes.

1. lysinemdashtRNA ligase, EC 6.1.1.6
   ATP + L-lysine + LYS-tRNAs → AMP + Charged-LYS-tRNAs + diphosphate  (system)
   Genes: WP_124020889.1

2. valinemdashtRNA ligase, EC 6.1.1.9
   ATP + L-valine + VAL-tRNAs → AMP + Charged-VAL-tRNAs + diphosphate  (system)
   Genes: WP_124020770.1

3. histidinemdashtRNA ligase, EC 6.1.1.21
   ATP + L-histidine + HIS-tRNAs → AMP + Charged-HIS-tRNAs + diphosphate  (system)
   Genes: WP_101742422.1 or WP_124021451.1 or WP_145987360.1

4. threoninemdashtRNA ligase, EC 6.1.1.3
   ATP + L-threonine + THR-tRNAs → AMP + Charged-THR-tRNAs + diphosphate  (system)
   Genes: thrS [WP_040233697.1]

5. glutamatemdashtRNA ligase;glutamyl-tRNAGlu synthetase, EC 6.1.1.17
   ATP + L-glutamate + GLT-tRNAs → AMP + Charged-GLT-tRNAs + diphosphate  (system)
   Genes: gltX [WP_048210996.1]

6. asparaginemdashtRNA ligase;asparaginyl-tRNA synthetase, EC 6.1.1.22
   L-asparagine + ASN-tRNAs + ATP → AMP + Charged-ASN-tRNAs + diphosphate  (system)
   Genes: asnS [WP_048212128.1]

7. methioninemdashtRNA ligase, EC 6.1.1.10
   ATP + ALA-tRNAs + L-methionine → AMP + Charged-MET-tRNAs + diphosphate  (system)
   Genes: WP_101741581.1

8. tryptophanmdashtRNA ligase, EC 6.1.1.2
   ATP + L-tryptophan + TRP-tRNAs → AMP + Charged-TRP-tRNAs + diphosphate  (system)
   Genes: WP_124021746.1 or WP_124021950.1

9. glutaminyl-tRNA synthetase;glutaminemdashtRNA ligase, EC 6.1.1.18
   ATP + L-glutamine + GLN-tRNAs → AMP + Charged-GLN-tRNAs + diphosphate  (system)
   Genes: WP_115600772.1

10. aspartyl-tRNAAsp synthetase;aspartatemdashtRNA ligase;aspartyl-tRNA synthetase, EC 6.1.1.12
   ASP-tRNAs + ATP + L-aspartate → AMP + Charged-ASP-tRNAs + diphosphate  (system)
   Genes: aspS [WP_048211367.1]

11. methioninemdashtRNA ligase, EC 6.1.1.10
   ATP + ALA-tRNAs + L-methionine → AMP + L-methionyl-tRNA(fMet) + diphosphate  (system)
   Genes: WP_101741581.1

12. alaninemdashtRNA ligase, EC 6.1.1.7
   ALA-tRNAs + ATP + L-alanine → AMP + Charged-ALA-tRNAs + diphosphate  (system)
   Genes: WP_048213013.1

13. phenylalaninemdashtRNA ligase, EC 6.1.1.20
   ATP + L-phenylalanine + PHE-tRNAs → AMP + Charged-PHE-tRNAs + diphosphate  (system)
   Genes: pheS [WP_003832580.1] or WP_124021691.1

14. leucinemdashtRNA ligase, EC 6.1.1.4
   ATP + L-leucine + LEU-tRNAs → AMP + Charged-LEU-tRNAs + diphosphate  (system)
   Genes: WP_124021305.1

15. tyrosinemdashtRNA ligase, EC 6.1.1.1
   ATP + L-tyrosine + TYR-tRNAs → AMP + Charged-TYR-tRNAs + diphosphate  (system)
   Genes: tyrS [WP_020996426.1]

16. glycinemdashtRNA ligase, EC 6.1.1.14
   ATP + glycine + GLY-tRNAs → AMP + Charged-GLY-tRNAs + diphosphate  (system)
   Genes: glyQ [WP_001168551.1] or WP_124021938.1

17. L-serine:tRNASer ligase (AMP-forming);seryl-tRNAser synthetase, EC 6.1.1.11
   ATP + L-serine + SER-tRNAs → AMP + Charged-SER-tRNAs + diphosphate  (system)
   Genes: serS [WP_003836908.1]

18. cysteinemdashtRNA ligase, EC 6.1.1.16
   ATP + L-cysteine + CYS-tRNAs → AMP + Charged-CYS-tRNAs + diphosphate  (system)
   Genes: cysS [WP_048212379.1]

19. argininemdashtRNA ligase, EC 6.1.1.19
   L-arginine + ARG-tRNAs + ATP → AMP + Charged-ARG-tRNAs + diphosphate  (system)
   Genes: WP_124020992.1

20. prolinemdashtRNA ligase, EC 6.1.1.15
   ATP + L-proline + PRO-tRNAs → AMP + Charged-PRO-tRNAs + diphosphate  (system)
   Genes: WP_124021712.1